# 2-Oxocarboxylic acid metabolism - Psychrobacter sp. PRwf-1
KEGG pathway prw01210
Organism: Psychrobacter sp. PRwf-1 (Prokaryotes > Bacteria > other Gammaproteobacteria > Psychrobacter)
The steps and any description are KEGG's general ones. This genome's genes are matched to them by orthology.
Class: Pathway map

Valine/isoleucine biosynthesis, pyruvate => valine / 2-oxobutanoate => isoleucine (module M00019, complete in this genome)
(1) Pyruvate => (S)-2-Acetolactate. (S)-2-Acetolactate + CO2 <=> 2 Pyruvate (R00226, EC 2.2.1.6). Catalysed by acetolactate synthase I/II/III large subunit: PsycPRwf_0609; acetolactate synthase I/III small subunit: PsycPRwf_0610.
(2) (S)-2-Acetolactate <=> 3-Hydroxy-3-methyl-2-oxobutanoic acid (R05071, EC 1.1.1.86). Catalysed by ketol-acid reductoisomerase: PsycPRwf_0611.
(3) 3-Hydroxy-3-methyl-2-oxobutanoic acid => (R)-2,3-Dihydroxy-3-methylbutanoate. (R)-2,3-Dihydroxy-3-methylbutanoate + NADP+ <=> 3-Hydroxy-3-methyl-2-oxobutanoic acid + NADPH + H+ (R04440, EC 1.1.1.86). Catalysed by ketol-acid reductoisomerase: PsycPRwf_0611.
* Alternative to steps 2-3: (S)-2-Acetolactate => (R)-2,3-Dihydroxy-3-methylbutanoate. (R)-2,3-Dihydroxy-3-methylbutanoate + NADP+ <=> (S)-2-Acetolactate + NADPH + H+ (R04439, EC 1.1.1.86). Catalysed by ketol-acid reductoisomerase: PsycPRwf_0611.
(4) (R)-2,3-Dihydroxy-3-methylbutanoate => 3-Methyl-2-oxobutanoic acid. (R)-2,3-Dihydroxy-3-methylbutanoate <=> 3-Methyl-2-oxobutanoic acid + H2O (R04441, EC 4.2.1.9). Catalysed by dihydroxy-acid dehydratase: PsycPRwf_1382.
(5) 3-Methyl-2-oxobutanoic acid <=> L-Valine. L-Valine + 2-Oxoglutarate <=> 3-Methyl-2-oxobutanoic acid + L-Glutamate (R01214, EC 2.6.1.42). Catalysed by branched-chain amino acid aminotransferase: PsycPRwf_0981.
(6) New starting compound: 2-Oxobutanoate => (S)-2-Aceto-2-hydroxybutanoate. Pyruvate + 2-Oxobutanoate <=> (S)-2-Aceto-2-hydroxybutanoate + CO2 (R08648, EC 2.2.1.6). Catalysed by acetolactate synthase I/II/III large subunit: PsycPRwf_0609; acetolactate synthase I/III small subunit: PsycPRwf_0610.
(7) (S)-2-Aceto-2-hydroxybutanoate <=> (R)-3-Hydroxy-3-methyl-2-oxopentanoate (R05069, EC 1.1.1.86). Catalysed by ketol-acid reductoisomerase: PsycPRwf_0611.
(8) (R)-3-Hydroxy-3-methyl-2-oxopentanoate => (R)-2,3-Dihydroxy-3-methylpentanoate. (R)-2,3-Dihydroxy-3-methylpentanoate + NADP+ <=> (R)-3-Hydroxy-3-methyl-2-oxopentanoate + NADPH + H+ (R05068, EC 1.1.1.86). Catalysed by ketol-acid reductoisomerase: PsycPRwf_0611.
(9) (R)-2,3-Dihydroxy-3-methylpentanoate => (S)-3-Methyl-2-oxopentanoic acid. (R)-2,3-Dihydroxy-3-methylpentanoate <=> (S)-3-Methyl-2-oxopentanoic acid + H2O (R05070, EC 4.2.1.9). Catalysed by dihydroxy-acid dehydratase: PsycPRwf_1382.
(10) (S)-3-Methyl-2-oxopentanoic acid <=> L-Isoleucine. L-Isoleucine + 2-Oxoglutarate <=> (S)-3-Methyl-2-oxopentanoic acid + L-Glutamate (R02199, EC 2.6.1.42). Catalysed by branched-chain amino acid aminotransferase: PsycPRwf_0981.

Citrate cycle, first carbon oxidation, oxaloacetate => 2-oxoglutarate (module M00010, complete in this genome)
(1) Oxaloacetate + Acetyl-CoA => Citrate. Citrate + CoA <=> Acetyl-CoA + H2O + Oxaloacetate (R00351, EC 2.3.3.1, 2.3.3.5). Catalysed by citrate synthase: PsycPRwf_0260; 2-methylcitrate synthase: PsycPRwf_1198.
(2) Citrate => Isocitrate. Citrate <=> cis-Aconitate + H2O (R01325, EC 4.2.1.3). Catalysed by aconitate hydratase: PsycPRwf_0064; aconitate hydratase 2 / 2-methylisocitrate dehydratase: PsycPRwf_0901. Then: Isocitrate <=> cis-Aconitate + H2O (R01900, EC 4.2.1.3). Catalysed by aconitate hydratase: PsycPRwf_0064; aconitate hydratase 2 / 2-methylisocitrate dehydratase: PsycPRwf_0901. Alternatively: Citrate <=> Isocitrate (R01324, EC 4.2.1.3). Catalysed by aconitate hydratase: PsycPRwf_0064; aconitate hydratase 2 / 2-methylisocitrate dehydratase: PsycPRwf_0901.
(3) Isocitrate => 2-Oxoglutarate. Isocitrate + NADP+ <=> Oxalosuccinate + NADPH + H+ (R01899, EC 1.1.1.42). Catalysed by isocitrate dehydrogenase: PsycPRwf_2086, PsycPRwf_2087. Then: Oxalosuccinate <=> 2-Oxoglutarate + CO2 (R00268, EC 1.1.1.42). Catalysed by isocitrate dehydrogenase: PsycPRwf_2086, PsycPRwf_2087. Alternatively: Isocitrate + NADP+ <=> 2-Oxoglutarate + CO2 + NADPH + H+ (R00267, EC 1.1.1.42). Catalysed by isocitrate dehydrogenase: PsycPRwf_2086, PsycPRwf_2087.

Ornithine biosynthesis, glutamate => ornithine (module M00028, complete in this genome)
(1) L-Glutamate => N-Acetyl-L-glutamate. Acetyl-CoA + L-Glutamate <=> CoA + N-Acetyl-L-glutamate (R00259, EC 2.3.1.1). Catalysed by glutamate N-acetyltransferase / amino-acid N-acetyltransferase: PsycPRwf_1257; amino-acid N-acetyltransferase: PsycPRwf_2250; N-acetylglutamate synthase: PsycPRwf_0012.
(2) N-Acetyl-L-glutamate => N-Acetyl-L-glutamate 5-phosphate. ATP + N-Acetyl-L-glutamate <=> ADP + N-Acetyl-L-glutamate 5-phosphate (R02649, EC 2.7.2.8). Catalysed by acetylglutamate kinase: PsycPRwf_1828.
(3) N-Acetyl-L-glutamate 5-phosphate => N-Acetyl-L-glutamate 5-semialdehyde. N-Acetyl-L-glutamate 5-semialdehyde + Orthophosphate + NADP+ <=> N-Acetyl-L-glutamate 5-phosphate + NADPH + H+ (R03443, EC 1.2.1.38). Catalysed by N-acetyl-gamma-glutamyl-phosphate reductase: PsycPRwf_1598.
(4) N-Acetyl-L-glutamate 5-semialdehyde => N-Acetylornithine. N-Acetylornithine + 2-Oxoglutarate <=> N-Acetyl-L-glutamate 5-semialdehyde + L-Glutamate (R02283, EC 2.6.1.11). Catalysed by acetylornithine/N-succinyldiaminopimelate aminotransferase: PsycPRwf_1423.
(5) N-Acetylornithine => L-Ornithine. N-Acetylornithine + H2O <=> Acetate + L-Ornithine (R00669, EC 3.5.1.16). Catalysed by acetylornithine deacetylase: PsycPRwf_1877. Alternatively: N-Acetylornithine + L-Glutamate <=> L-Ornithine + N-Acetyl-L-glutamate (R02282, EC 2.3.1.35). Catalysed by glutamate N-acetyltransferase / amino-acid N-acetyltransferase: PsycPRwf_1257.

Leucine biosynthesis, 2-oxoisovalerate => 2-oxoisocaproate (module M00432, complete in this genome)
(1) 3-Methyl-2-oxobutanoic acid + Acetyl-CoA => alpha-Isopropylmalate. alpha-Isopropylmalate + CoA <=> Acetyl-CoA + 3-Methyl-2-oxobutanoic acid + H2O (R01213, EC 2.3.3.13). Catalysed by 2-isopropylmalate synthase: PsycPRwf_1019.
(2) alpha-Isopropylmalate => (2R,3S)-3-Isopropylmalate. alpha-Isopropylmalate <=> 2-Isopropylmaleate + H2O (R03968, EC 4.2.1.33). Catalysed by 3-isopropylmalate/(R)-2-methylmalate dehydratase large subunit: PsycPRwf_1936; 3-isopropylmalate/(R)-2-methylmalate dehydratase small subunit: PsycPRwf_1935. Then: (2R,3S)-3-Isopropylmalate <=> 2-Isopropylmaleate + H2O (R04001, EC 4.2.1.33). Catalysed by 3-isopropylmalate/(R)-2-methylmalate dehydratase large subunit: PsycPRwf_1936; 3-isopropylmalate/(R)-2-methylmalate dehydratase small subunit: PsycPRwf_1935.
(3) (2R,3S)-3-Isopropylmalate => 4-Methyl-2-oxopentanoate. (2R,3S)-3-Isopropylmalate + NAD+ <=> (2S)-2-Isopropyl-3-oxosuccinate + NADH + H+ (R04426, EC 1.1.1.85). Catalysed by 3-isopropylmalate dehydrogenase: PsycPRwf_1934. Then: 4-Methyl-2-oxopentanoate + CO2 <=> (2S)-2-Isopropyl-3-oxosuccinate (R01652). Non-enzymatic.

Isoleucine biosynthesis, pyruvate => 2-oxobutanoate (module M00535, partly present)
(1) Pyruvate => (R)-2-Methylmalate. Reaction R07399. No gene is listed for this step.
(2) (R)-2-Methylmalate => 2-Methylmaleate. (R)-2-Methylmalate <=> 2-Methylmaleate + H2O (R03896, EC 4.2.1.35). Catalysed by 3-isopropylmalate/(R)-2-methylmalate dehydratase large subunit: PsycPRwf_1936; 3-isopropylmalate/(R)-2-methylmalate dehydratase small subunit: PsycPRwf_1935.
(3) 2-Methylmaleate => D-erythro-3-Methylmalate. 2-Methylmaleate + H2O <=> D-erythro-3-Methylmalate (R03898, EC 4.2.1.35). Catalysed by 3-isopropylmalate/(R)-2-methylmalate dehydratase large subunit: PsycPRwf_1936; 3-isopropylmalate/(R)-2-methylmalate dehydratase small subunit: PsycPRwf_1935.
(4) D-erythro-3-Methylmalate => 2-Oxobutanoate. 2-Oxobutanoate + CO2 + NADH + H+ <=> D-erythro-3-Methylmalate + NAD+ (R00994, EC 1.1.1.85). Catalysed by 3-isopropylmalate dehydrogenase: PsycPRwf_1934.

Further reactions
* L-Aspartate => 4-Phospho-L-aspartate. ATP + L-Aspartate <=> ADP + 4-Phospho-L-aspartate (R00480, EC 2.7.2.4). Catalysed by aspartate kinase: PsycPRwf_1612.
* 4-Phospho-L-aspartate => L-Aspartate 4-semialdehyde. L-Aspartate 4-semialdehyde + Orthophosphate + NADP+ <=> 4-Phospho-L-aspartate + NADPH + H+ (R02291, EC 1.2.1.11). Catalysed by aspartate-semialdehyde dehydrogenase: PsycPRwf_1791.
* 2-Oxoglutarate <=> L-Glutamate. L-Alanine + 2-Oxoglutarate <=> Pyruvate + L-Glutamate (R00258, EC 2.6.1.2). Catalysed by alanine-synthesizing transaminase: PsycPRwf_0815.
* 2-Oxoglutarate => Succinyl-CoA. 2-Oxoglutarate + CoA + NAD+ <=> Succinyl-CoA + CO2 + NADH + H+ (R08549, EC 1.2.1.105). Catalysed by 2-oxoglutarate dehydrogenase E1 component: PsycPRwf_0266; dihydrolipoyl dehydrogenase: PsycPRwf_0268, PsycPRwf_1769; 2-oxoglutarate dehydrogenase E2 component (dihydrolipoamide succinyltransferase): PsycPRwf_0267.
* 2-Oxoadipate => Glutaryl-CoA. 2-Oxoadipate + CoA + NAD+ <=> Glutaryl-CoA + CO2 + NADH + H+ (R01933, EC 1.2.1.-). Catalysed by dihydrolipoyl dehydrogenase: PsycPRwf_0268, PsycPRwf_1769; 2-oxoglutarate dehydrogenase E2 component (dihydrolipoamide succinyltransferase): PsycPRwf_0267.
* 2-Oxoadipate <=> L-2-Aminoadipate. L-2-Aminoadipate + 2-Oxoglutarate <=> 2-Oxoadipate + L-Glutamate (R01939, EC 2.6.1.39). Catalysed by 2-aminoadipate transaminase: PsycPRwf_0902.
* Pyruvate => Acetyl-CoA. Pyruvate + CoA + NAD+ <=> Acetyl-CoA + CO2 + NADH + H+ (R00209, EC 1.2.1.104). Catalysed by pyruvate dehydrogenase E1 component: PsycPRwf_1404; dihydrolipoyl dehydrogenase: PsycPRwf_0268, PsycPRwf_1769; pyruvate dehydrogenase E2 component (dihydrolipoyllysine-residue acetyltransferase): PsycPRwf_1403.
* 3-Methyl-2-oxobutanoic acid => 2-Methylpropanoyl-CoA. 3-Methyl-2-oxobutanoic acid + CoA + NAD+ <=> 2-Methylpropanoyl-CoA + CO2 + NADH + H+ (R01210, EC 1.2.1.25). Catalysed by dihydrolipoyl dehydrogenase: PsycPRwf_0268, PsycPRwf_1769.
* 2-Oxobutanoate <=> (S)-2-Aminobutanoate. (S)-2-Aminobutanoate + 2-Oxoglutarate <=> 2-Oxobutanoate + L-Glutamate (R10991, EC 2.6.1.42). Catalysed by branched-chain amino acid aminotransferase: PsycPRwf_0981.
* (S)-3-Methyl-2-oxopentanoic acid => (S)-2-Methylbutanoyl-CoA. (S)-3-Methyl-2-oxopentanoic acid + CoA + NAD+ <=> (S)-2-Methylbutanoyl-CoA + CO2 + NADH + H+ (R03171, EC 1.2.1.25). Catalysed by dihydrolipoyl dehydrogenase: PsycPRwf_0268, PsycPRwf_1769.
* alpha-Isopropylmalate => (2R,3S)-3-Isopropylmalate. (2R,3S)-3-Isopropylmalate <=> alpha-Isopropylmalate (R10170, EC 4.2.1.33). Catalysed by 3-isopropylmalate/(R)-2-methylmalate dehydratase large subunit: PsycPRwf_1936; 3-isopropylmalate/(R)-2-methylmalate dehydratase small subunit: PsycPRwf_1935.
* (2R,3S)-3-Isopropylmalate => 4-Methyl-2-oxopentanoate. (2R,3S)-3-Isopropylmalate + NAD+ <=> 4-Methyl-2-oxopentanoate + CO2 + NADH + H+ (R10052, EC 1.1.1.85). Catalysed by 3-isopropylmalate dehydrogenase: PsycPRwf_1934.
* 4-Methyl-2-oxopentanoate <=> L-Leucine. L-Leucine + 2-Oxoglutarate <=> 4-Methyl-2-oxopentanoate + L-Glutamate (R01090, EC 2.6.1.42). Catalysed by branched-chain amino acid aminotransferase: PsycPRwf_0981.
* 4-Methyl-2-oxopentanoate => 3-Methylbutanoyl-CoA. 4-Methyl-2-oxopentanoate + CoA + NAD+ <=> 3-Methylbutanoyl-CoA + CO2 + NADH + H+ (R01651, EC 1.2.1.25). Catalysed by dihydrolipoyl dehydrogenase: PsycPRwf_0268, PsycPRwf_1769.
* L-Alanine <=> Pyruvate. L-Alanine + Glyoxylate <=> Pyruvate + Glycine (R00369, EC 2.6.1.-). Catalysed by 2-aminoadipate transaminase: PsycPRwf_0902.
* 2-(2'-Methylthio)ethylmalic acid <=> 3-(2'-Methylthio)ethylmalic acid (R08620, EC 4.2.1.170). Catalysed by 3-isopropylmalate/(R)-2-methylmalate dehydratase large subunit: PsycPRwf_1936.
* Links 2-Oxo-5-methylthiopentanoic acid and Homomethionine. 2-Oxo-5-methylthiopentanoic acid + L-Amino acid <=> Homomethionine + 2-Oxo acid (R08622, EC 2.6.1.-). Catalysed by branched-chain amino acid aminotransferase: PsycPRwf_0981.
* 2-(3'-Methylthio)propylmalic acid <=> 3-(3'-Methylthio)propylmalic acid (R08624, EC 4.2.1.170). Catalysed by 3-isopropylmalate/(R)-2-methylmalate dehydratase large subunit: PsycPRwf_1936.
* Links 2-Oxo-6-methylthiohexanoic acid and Dihomomethionine. 2-Oxo-6-methylthiohexanoic acid + L-Amino acid <=> Dihomomethionine + 2-Oxo acid (R08626, EC 2.6.1.-). Catalysed by branched-chain amino acid aminotransferase: PsycPRwf_0981.
* 2-(4'-Methylthio)butylmalic acid <=> 3-(4'-Methylthio)butylmalic acid (R08628, EC 4.2.1.170). Catalysed by 3-isopropylmalate/(R)-2-methylmalate dehydratase large subunit: PsycPRwf_1936.
* 2-(5'-Methylthio)pentylmalic acid <=> 3-(5'-Methylthio)pentylmalic acid (R08634, EC 4.2.1.170). Catalysed by 3-isopropylmalate/(R)-2-methylmalate dehydratase large subunit: PsycPRwf_1936.
* 2-(6'-Methylthio)hexylmalic acid <=> 3-(6'-Methylthio)hexylmalic acid (R08641, EC 4.2.1.170). Catalysed by 3-isopropylmalate/(R)-2-methylmalate dehydratase large subunit: PsycPRwf_1936.
* 2-(7'-Methylthio)heptylmalic acid <=> 3-(7'-Methylthio)heptylmalic acid (R08645, EC 4.2.1.170). Catalysed by 3-isopropylmalate/(R)-2-methylmalate dehydratase large subunit: PsycPRwf_1936.

Modules complete in this genome
* Valine/isoleucine biosynthesis, pyruvate => valine / 2-oxobutanoate => isoleucine (M00019)
* Ornithine biosynthesis, glutamate => ornithine (M00028)
* Citrate cycle, first carbon oxidation, oxaloacetate => 2-oxoglutarate (M00010)
* Citrate cycle, second carbon oxidation, 2-oxoglutarate => oxaloacetate (M00011)
* Leucine biosynthesis, 2-oxoisovalerate => 2-oxoisocaproate (M00432)
* Pyruvate oxidation, pyruvate => acetyl-CoA (M00307)
